Butyrivibrio crossotus DSM 2876 (cgj-tang/MAMBO_MCMC_run): Amino Acid Metabolism
Organism: Eshraghiella crossota DSM 2876
3 reactions and 7 genes.
The model file names no subsystems; reactions are grouped by the subsystem or pathway that their identifiers have in BiGG, VMH, KEGG or MetaCyc, so a group may be only a fragment of its pathway.

1. 2-Acetolactate pyruvate-lyase (carboxylating), EC 2.2.1.6
   (S)-2-Acetolactate + Thiamine diphosphate <-> Hydroxy ethyl Thiamin diphosphate + pyruvate  (cytosol)
   Genes: (511680.4.peg.1696 and 511680.4.peg.371) or (511680.4.peg.769 and 511680.4.peg.770)

2. Pyridoxine biosynthesis glutamine amidotransferase, EC 2.4.2.-
   Glyceraldehyde 3-phosphate + L-glutamine + D-ribulose 5-phosphate(2-) -> L-glutamate(1-) + 3 H2O + H+ + phosphate + Pyridoxal 5'-phosphate  (cytosol)
   Genes: 0000000.0.peg.1204 and 0000000.0.peg.1205

3. ornithine transacetylase, EC 2.3.1.35
   N(2)-acetyl-L-ornithine + L-glutamate(1-) <-> N-acetyl-L-glutamate(2-) + Ornithine  (cytosol)
   Genes: 511680.4.peg.1679